DNA replication - Lysobacter enzymogenes C3
KEGG pathway lez03030
Organism: Lysobacter enzymogenes C3 (Prokaryotes > Bacteria > other Gammaproteobacteria > Lysobacter)
Derived from the reference map by orthology, which does not show that the pathway is active here.
Class: Genetic Information Processing > Replication and repair

A complex network of interacting proteins and enzymes is required for DNA replication. Generally, DNA replication follows a multistep enzymatic pathway. At the DNA replication fork, a DNA helicase (DnaB or MCM complex) precedes the DNA synthetic machinery and unwinds the duplex parental DNA in cooperation with the SSB or RPA. On the leading strand, replication occurs continuously in a 5 to 3 direction, whereas on the lagging strand, DNA replication occurs discontinuously by synthesis and joining of short Okazaki fragments. In prokaryotes, the leading strand replication apparatus consists of a DNA polymerase (pol III core), a sliding clamp (beta), and a clamp loader (gamma delta complex). The DNA primase (DnaG) is needed to form RNA primers. Normally, during replication of the lagging-strand DNA template, an RNA primer is removed either by an RNase H or by the 5 to 3 exonuclease activity of DNA pol I, and the DNA ligase joins the Okazaki fragments. In eukaryotes, three DNA polymerases (alpha, delta, and epsilon) have been identified. DNA primase forms a permanent complex with DNA polymerase alpha. PCNA and RFC function as a clamp and a clamp loader. FEN 1 and RNase H1 remove the RNA from the Okazaki fragments and DNA ligase I joins the DNA.

## Genes
dnaQ (GLE_1661): DNA polymerase III, epsilon subunit [K02342; EC 2.7.7.7]
GLE_3389: DNA polymerase III, alpha subunit [K02337; EC 2.7.7.7]
dnaX (GLE_1675): DNA polymerase III subunit gamma and tau [K02343; EC 2.7.7.7]
holB (GLE_1698): DNA polymerase III subunit delta prime [K02341; EC 2.7.7.7]
holA (GLE_3435): DNA polymerase III, delta subunit [K02340; EC 2.7.7.7]
holC (GLE_4196): DNA polymerase III subunit chi [K02339; EC 2.7.7.7]
dnaN (GLE_5338): DNA polymerase III, beta subunit [K02338; EC 2.7.7.7]
dnaB (GLE_2647): replicative DNA helicase [K02314; EC 5.6.2.3]
dnaG (GLE_0306): DNA primase [K02316; EC 2.7.7.101]
ssb (GLE_3716): single-strand binding protein [K03111]
rnhA (GLE_1660): Ribonuclease H [K03469; EC 3.1.26.4]
GLE_3385: ribonuclease HII [K03470; EC 3.1.26.4]
polA (GLE_4940): DNA polymerase I [K02335; EC 2.7.7.7]
ligA (GLE_2756): DNA ligase, NAD-dependent [K01972; EC 6.5.1.2]
